One subsystem of F_prausnitzii_A2165 (cumbof/muODE), a genome-scale metabolic model of an organism or community that the file does not name: 23 reactions and 2 genes.

reaction | equation | compartment | EC | gene rule | PMID
(S)-malate:NAD+ oxidoreductase | NAD + L-Malate <-> H+ + NADH + Oxaloacetate | cytosol | 1.1.1.37 | - | -
citrate hydroxymutase | Citrate <-> Isocitrate | cytosol | 4.2.1.3 | CP022479_1_499 | -
Isocitrate:NADP+ oxidoreductase (decarboxylating) | NADP + Isocitrate -> CO2 + NADPH + 2-Oxoglutarate | cytosol | 1.1.1.42 | CP022479_1_1475 | -
Isocitrate:NADP+ oxidoreductase (decarboxylating) | NADP + Isocitrate <-> H+ + NADPH + Oxalosuccinate | cytosol | 1.1.1.42 | CP022479_1_1475 | -
oxalosuccinate carboxy-lyase (2-oxoglutarate-forming) | H+ + Oxalosuccinate -> CO2 + 2-Oxoglutarate | cytosol | 1.1.1.42 | CP022479_1_1475 | -
Isocitrate:NADP+ oxidoreductase | NADP + D-threo-Isocitric acid <-> H+ + NADPH + Oxalosuccinate | cytosol | 1.1.1.42 | CP022479_1_1475 | -
Isocitrate:NADP+ oxidoreductase | NADP + D-erythro-Isocitric acid <-> H+ + NADPH + Oxalosuccinate | cytosol | 1.1.1.42 | CP022479_1_1475 | -
isocitrate hydro-lyase (cis-aconitate-forming) | Isocitrate <-> H2O + cis-Aconitate | cytosol | 4.2.1.3 | CP022479_1_499 | -
citrate hydro-lyase (cis-aconitate-forming) | Citrate <-> H2O + cis-Aconitate | cytosol | 4.2.1.3 | CP022479_1_499 | -
isocitrate hydro-lyase (cis-aconitate-forming) | D-threo-Isocitric acid <-> H2O + cis-Aconitate | cytosol | 4.2.1.3 | CP022479_1_499 | -
isocitrate hydro-lyase (cis-aconitate-forming) | D-erythro-Isocitric acid <-> H2O + cis-Aconitate | cytosol | 4.2.1.3 | CP022479_1_499 | -
3-(3,5-Diiodo-4-hydroxyphenyl)lactate:NAD+ oxidoreductase | NAD + 3-(3,5-Diiodo-4-hydroxyphenyl)lactate <-> H+ + NADH + 3,5-Diiodo-4-hydroxyphenylpyruvate | cytosol | 1.1.1.37 | - | -
citrate hydroxymutase | Citrate <-> D-threo-Isocitric acid | cytosol | 4.2.1.3 | CP022479_1_499 | -
Isocitrate:NADP+ oxidoreductase (decarboxylating) | NADP + D-threo-Isocitric acid -> CO2 + NADPH + 2-Oxoglutarate | cytosol | 1.1.1.42 | CP022479_1_1475 | -
citrate hydroxymutase | Citrate <-> D-erythro-Isocitric acid | cytosol | 4.2.1.3 | CP022479_1_499 | -
Isocitrate:NADP+ oxidoreductase (decarboxylating) | NADP + D-erythro-Isocitric acid -> CO2 + NADPH + 2-Oxoglutarate | cytosol | 1.1.1.42 | CP022479_1_1475 | -
fumarate reductase | Fumarate + Menaquinol 8 -> Succinate + Menaquinone 8 | cytosol | 1.3.5.1 | - | -
fumarate reductase complex (i.e. FRD, involved in anaerobic respiration, repressed in aerobic respiration) | Succinate + Ubiquinone-8 -> Fumarate + Ubiquinol-8 | cytosol | 1.3.5.1 | - | -
fumarate reductase | Fumarate + 2-Demethylmenaquinol 8 -> Succinate + 2-Demethylmenaquinone 8 | cytosol | 1.3.5.1 | - | -
Succinic dehydrogenase | Succinate + Ubiquinone-6 -> Fumarate + Ubiquinol-6 | cytosol | 1.3.5.1 | - | -
fumarate reductase | Fumarate + Menaquinol6 -> Succinate + Menaquinone6 | cytosol | 1.3.5.1 | - | -
succinate dehydrogenase (menaquinol 7:0 proton) | Fumarate [cytosol] + mql7 [extracellular space] <-> Succinate [cytosol] + Menaquinone 7 [extracellular space] | several | 1.3.5.1 | - | -
succinate dehydrogenase (methylmenaquinol 7: 0proton) | Fumarate [cytosol] + methymenaquinol 7 [extracellular space] -> Succinate [cytosol] + methylmenaquinone 7 [extracellular space] | several | 1.3.5.1 | - | -

Genes: CP022479_1_1475, CP022479_1_499

Subsystem: TCA cycle IV (2-oxoglutarate decarboxylase)